Cardiolipin Biosynthesis CL(i-12:0/14:0/17:0/i-20:0) (SMP0675747)

Organism: Rattus norvegicus
Category: Metabolite Pathway / Metabolic
Propagated by homology from SMP0230978

Summary
Cardiolipin (CL) is an important component of the inner mitochondrial membrane where it constitutes about 20% of the total lipid composition. It is essential for the optimal function of numerous enzymes that are involved in mitochondrial energy metabolism (Wikipedia). Cardiolipin biosynthesis occurs mainly in the mitochondria, but there also exists an alternative synthesis route for CDP-diacylglycerol that takes place in the endoplasmic reticulum. This second route may supplement this pathway. All membrane-localized enzymes are coloured dark green in the image. First, dihydroxyacetone phosphate (or glycerone phosphate) from glycolysis is used by the cytosolic enzyme glycerol-3-phosphate dehydrogenase [NAD(+)] to synthesize sn-glycerol 3-phosphate. Second, the mitochondrial outer membrane enzyme glycerol-3-phosphate acyltransferase esterifies an acyl-group to the sn-1 position of sn-glycerol 3-phosphate to form 1-acyl-sn-glycerol 3-phosphate (lysophosphatidic acid or LPA). Third, the enzyme 1-acyl-sn-glycerol-3-phosphate acyltransferase converts LPA into phosphatidic acid (PA or 1,2-diacyl-sn-glycerol 3-phosphate) by esterifying an acyl-group to the sn-2 position of the glycerol backbone. PA is then transferred to the inner mitochondrial membrane to continue cardiolipin synthesis. Fourth, magnesium-dependent phosphatidate cytidylyltransferase catalyzes the conversion of PA into CDP-diacylglycerol. Fifth, CDP-diacylglycerol--glycerol-3-phosphate 3-phosphatidyltransferase synthesizes phosphatidylglycerophosphate (PGP). Sixth, phosphatidylglycerophosphatase and protein-tyrosine phosphatase dephosphorylates PGP to form phosphatidylglycerol (PG). Last, cardiolipin synthase catalyzes the synthesis of cardiolipin by transferring a phosphatidyl group from a second CDP-diacylglycerol to PG. It requires a divalent metal cation cofactor.

References
PMID 15057822, PMID 22673903, PMID 15489334, PMID 15632090